# Metabolic pathways - Streptomyces camelliae (part 9 of 9)
KEGG pathway scaj01100
Organism: Streptomyces camelliae (Prokaryotes > Bacteria > Actinomycetota > Streptomyces)
Projected from a reference pathway through KEGG orthologs, so not all of it need apply to this organism.

[Further reactions]
- Imidazole-4-acetaldehyde <=> Imidazole-4-acetate. Imidazole-4-acetaldehyde + NAD+ + H2O <=> Imidazole-4-acetate + NADH + H+ (R04065, EC 1.2.1.3). Catalysed by aldehyde dehydrogenase (NAD+): O1G22_15925, O1G22_18695, O1G22_29420, O1G22_33135, O1G22_37735.
- Mannitol <=> D-Mannitol 1-phosphate. D-Mannitol 1-phosphate + H2O <=> Mannitol + Orthophosphate (R02167, EC 3.1.3.22). Catalysed by mannitol-1-/sugar-/sorbitol-6-phosphatase: O1G22_29265, O1G22_33945.
- Nicotinamide-beta-riboside <=> Nicotinamide. Nicotinamide-beta-riboside + Orthophosphate <=> Nicotinamide + alpha-D-Ribose 1-phosphate (R02294, EC 2.4.2.1). Catalysed by purine-nucleoside phosphorylase: O1G22_15905.
- Nicotinamide-beta-riboside <=> Nicotinamide D-ribonucleotide. Nicotinamide D-ribonucleotide + H2O <=> Nicotinamide-beta-riboside + Orthophosphate (R02323, EC 3.1.3.5). Catalysed by 5'-nucleotidase: O1G22_33580; 5'-nucleotidase: O1G22_26500.
- Nicotinamide D-ribonucleotide <=> NAD+. NAD+ + H2O <=> AMP + Nicotinamide D-ribonucleotide (R00103, EC 3.6.1.22). Catalysed by NAD+ diphosphatase: nudC.
- Nicotinamide D-ribonucleotide <=> NAD+. ATP + Nicotinamide D-ribonucleotide <=> Diphosphate + NAD+ (R00137, EC 2.7.7.18). Catalysed by nicotinate-nucleotide adenylyltransferase: nadD.
- Nicotinamide D-ribonucleotide <=> Nicotinate D-ribonucleotide. Nicotinamide D-ribonucleotide + H2O <=> Nicotinate D-ribonucleotide + Ammonia (R02322, EC 3.5.1.42). Catalysed by nicotinamide-nucleotide amidase: O1G22_11700.
- L-Rhamnose <=> L-Rhamnulose (R02437, EC 5.3.1.14). Catalysed by L-rhamnose isomerase / sugar isomerase: rhaI (O1G22_05730).
- L-Rhamnulose <=> L-Rhamnulose 1-phosphate. ATP + L-Rhamnulose <=> ADP + L-Rhamnulose 1-phosphate (R03014, EC 2.7.1.5). Catalysed by rhamnulokinase: O1G22_05740.
- Deoxycytidine <=> Deoxyuridine. Deoxycytidine + H2O <=> Deoxyuridine + Ammonia (R02485, EC 3.5.4.5). Catalysed by cytidine deaminase: O1G22_16050.
- Deoxyuridine <=> dUMP. ATP + Deoxyuridine <=> ADP + dUMP (R02099, EC 2.7.1.21). Catalysed by thymidine kinase: O1G22_11090.
- Deoxyuridine <=> dUMP. dUMP + H2O <=> Deoxyuridine + Orthophosphate (R02102, EC 3.1.3.5). Catalysed by 5'-nucleotidase: O1G22_33580; 5'-nucleotidase: O1G22_26500.
- Deoxyuridine <=> Uracil. Deoxyuridine + Orthophosphate <=> Uracil + 2-Deoxy-D-ribose 1-phosphate (R02484, EC 2.4.2.4, 2.4.2.1). Catalysed by thymidine phosphorylase: O1G22_16045; purine-nucleoside phosphorylase: O1G22_15905.
- beta-D-Fructose 6-phosphate <=> alpha-D-Glucose 6-phosphate. alpha-D-Glucose 6-phosphate <=> beta-D-Fructose 6-phosphate (R02740, EC 5.3.1.9). Catalysed by glucose-6-phosphate isomerase: pgi.
- 2-Deoxy-D-ribose 5-phosphate <=> D-Glyceraldehyde 3-phosphate. 2-Deoxy-D-ribose 5-phosphate <=> D-Glyceraldehyde 3-phosphate + Acetaldehyde (R01066, EC 4.1.2.4). Catalysed by deoxyribose-phosphate aldolase: deoC (O1G22_15920).
- 2-Deoxy-D-ribose 5-phosphate <=> Deoxyribose. 2-Deoxy-D-ribose 5-phosphate + ADP <=> Deoxyribose + ATP (R02750, EC 2.7.1.15). Catalysed by ribokinase: O1G22_27090, rbsK.
- 3-Oxoacyl-[acyl-carrier protein] <=> (3R)-3-Hydroxyacyl-[acyl-carrier protein]. (3R)-3-Hydroxyacyl-[acyl-carrier protein] + NADP+ <=> 3-Oxoacyl-[acyl-carrier protein] + NADPH + H+ (R02767, EC 1.1.1.100). Catalysed by 3-oxoacyl-[acyl-carrier protein] reductase: O1G22_03805, O1G22_04420, O1G22_10310, O1G22_11680, fabG, O1G22_18805, O1G22_27425, O1G22_32410, O1G22_44250, O1G22_44310.
- (3R)-3-Hydroxyacyl-[acyl-carrier protein] <=> trans-2,3-Dehydroacyl-[acyl-carrier protein]. (3R)-3-Hydroxyacyl-[acyl-carrier protein] <=> trans-2,3-Dehydroacyl-[acyl-carrier protein] + H2O (R10208, EC 4.2.1.59). Catalysed by 3-hydroxyacyl-[acyl-carrier-protein] dehydratase: O1G22_27430, O1G22_27435.
- UDP-N-acetylmuramoyl-L-alanine <=> UDP-N-acetylmuramoyl-L-alanyl-D-glutamate. ATP + UDP-N-acetylmuramoyl-L-alanine + D-Glutamate <=> ADP + Orthophosphate + UDP-N-acetylmuramoyl-L-alanyl-D-glutamate (R02783, EC 6.3.2.9). Catalysed by UDP-N-acetylmuramoylalanine--D-glutamate ligase: murD (O1G22_30780).
- UDP-N-acetylmuramoyl-L-alanyl-gamma-D-glutamyl-L-lysine <=> UDPMurNAc(oyl-L-Ala-D-gamma-Glu-L-Lys-D-Ala-D-Ala). ATP + UDP-N-acetylmuramoyl-L-alanyl-gamma-D-glutamyl-L-lysine + D-Alanyl-D-alanine <=> ADP + Orthophosphate + UDPMurNAc(oyl-L-Ala-D-gamma-Glu-L-Lys-D-Ala-D-Ala) (R04573, EC 6.3.2.10). Catalysed by UDP-N-acetylmuramoyl-tripeptide--D-alanyl-D-alanine ligase: O1G22_30770.
- UDPMurNAc(oyl-L-Ala-D-gamma-Glu-L-Lys-D-Ala-D-Ala) <=> MurAc(oyl-L-Ala-D-gamma-Glu-L-Lys-D-Ala-D-Ala)-diphospho-undecaprenol. UDPMurNAc(oyl-L-Ala-D-gamma-Glu-L-Lys-D-Ala-D-Ala) + di-trans,poly-cis-Undecaprenyl phosphate <=> UMP + MurAc(oyl-L-Ala-D-gamma-Glu-L-Lys-D-Ala-D-Ala)-diphospho-undecaprenol (R05629, EC 2.7.8.13). Catalysed by phospho-N-acetylmuramoyl-pentapeptide-transferase: mraY.
- MurAc(oyl-L-Ala-D-gamma-Glu-L-Lys-D-Ala-D-Ala)-diphospho-undecaprenol <=> Undecaprenyl-diphospho-N-acetylmuramoyl-(N-acetylglucosamine)-L-alanyl-gamma-D-glutamyl-L-lysyl-D-alanyl-D-alanine. MurAc(oyl-L-Ala-D-gamma-Glu-L-Lys-D-Ala-D-Ala)-diphospho-undecaprenol + UDP-N-acetyl-alpha-D-glucosamine <=> Undecaprenyl-diphospho-N-acetylmuramoyl-(N-acetylglucosamine)-L-alanyl-gamma-D-glutamyl-L-lysyl-D-alanyl-D-alanine + UDP (R05662, EC 2.4.1.227). Catalysed by UDP-N-acetylglucosamine--N-acetylmuramyl-(pentapeptide) pyrophosphoryl-undecaprenol N-acetylglucosamine transferase: murG.
- Undecaprenyl-diphospho-N-acetylmuramoyl-(N-acetylglucosamine)-L-alanyl-gamma-D-glutamyl-L-lysyl-D-alanyl-D-alanine <=> Undecaprenyl-diphospho-N-acetylmuramoyl-(N-acetylglucosamine)-L-alanyl-D-isoglutaminyl-L-lysyl-D-alanyl-D-alanine. ATP + Undecaprenyl-diphospho-N-acetylmuramoyl-(N-acetylglucosamine)-L-alanyl-gamma-D-glutamyl-L-lysyl-D-alanyl-D-alanine + Ammonia <=> ADP + Orthophosphate + Undecaprenyl-diphospho-N-acetylmuramoyl-(N-acetylglucosamine)-L-alanyl-D-isoglutaminyl-L-lysyl-D-alanyl-D-alanine (R05030, EC 6.3.5.13). Catalysed by lipid II isoglutaminyl synthase (glutamine-hydrolysing): O1G22_35735; lipid II isoglutaminyl synthase (glutamine-hydrolysing): O1G22_35740.
- XTP <=> Xanthosine 5'-phosphate. XTP + H2O <=> Xanthosine 5'-phosphate + Diphosphate (R02720, EC 3.6.1.66). Catalysed by XTP/dITP diphosphohydrolase: rdgB.
- Pantetheine <=> Pantetheine 4'-phosphate. ATP + Pantetheine <=> ADP + Pantetheine 4'-phosphate (R02971, EC 2.7.1.33). Catalysed by type I pantothenate kinase: coaA; type III pantothenate kinase: O1G22_18510.
- UDP-N-acetylmuramoyl-L-alanine <=> UDP-N-acetylmuramate. ATP + UDP-N-acetylmuramate + L-Alanine <=> ADP + Orthophosphate + UDP-N-acetylmuramoyl-L-alanine (R03193, EC 6.3.2.8). Catalysed by UDP-N-acetylmuramate--alanine ligase: murC (O1G22_10045).
- O-Acetyl-L-homoserine <=> L-Cystathionine. O-Acetyl-L-homoserine + L-Cysteine <=> L-Cystathionine + Acetate (R03217, EC 2.5.1.48). Catalysed by cystathionine gamma-synthase: O1G22_15735.
- 4-Trimethylammoniobutanal <=> 4-Trimethylammoniobutanoate. 4-Trimethylammoniobutanal + NAD+ + H2O <=> 4-Trimethylammoniobutanoate + NADH + H+ (R03283, EC 1.2.1.3). Catalysed by aldehyde dehydrogenase (NAD+): O1G22_15925, O1G22_18695, O1G22_29420, O1G22_33135, O1G22_37735.
- 2-Carboxy-2,5-dihydro-5-oxofuran-2-acetate <=> 3-Carboxy-cis,cis-muconate (R03307, EC 5.5.1.2). Catalysed by 3-carboxy-cis,cis-muconate cycloisomerase: pcaB (O1G22_07210).
- 3-Carboxy-cis,cis-muconate <=> 3,4-Dihydroxybenzoate. 3,4-Dihydroxybenzoate + Oxygen <=> 3-Carboxy-cis,cis-muconate (R01631, EC 1.13.11.3). Catalysed by protocatechuate 3,4-dioxygenase, alpha subunit: pcaG (O1G22_07205); protocatechuate 3,4-dioxygenase, beta subunit: pcaH (O1G22_07200).
- 2-Carboxy-2,5-dihydro-5-oxofuran-2-acetate <=> 2-Oxo-2,3-dihydrofuran-5-acetate. 2-Carboxy-2,5-dihydro-5-oxofuran-2-acetate <=> 2-Oxo-2,3-dihydrofuran-5-acetate + CO2 (R03470, EC 4.1.1.44). Catalysed by 4-carboxymuconolactone decarboxylase: O1G22_18005, O1G22_33775; 3-oxoadipate enol-lactonase / 4-carboxymuconolactone decarboxylase: pcaD, pcaC.
- 2',3'-Cyclic AMP <=> 3'-AMP. 2',3'-Cyclic AMP + H2O <=> 3'-AMP (R03537, EC 3.1.4.16). Catalysed by 2',3'-cyclic-nucleotide 2'-phosphodiesterase / 3'-nucleotidase: O1G22_19390, O1G22_31220.
- 3'-AMP <=> Adenosine. 3'-AMP + H2O <=> Adenosine + Orthophosphate (R01562, EC 3.1.3.6). Catalysed by 2',3'-cyclic-nucleotide 2'-phosphodiesterase / 3'-nucleotidase: O1G22_19390, O1G22_31220.
- 2',3'-Cyclic UMP <=> 3'-UMP. 2',3'-Cyclic UMP + H2O <=> 3'-UMP (R03538, EC 3.1.4.16). Catalysed by 2',3'-cyclic-nucleotide 2'-phosphodiesterase / 3'-nucleotidase: O1G22_19390, O1G22_31220.
- 3'-UMP <=> Uridine. 3'-UMP + H2O <=> Uridine + Orthophosphate (R01877, EC 3.1.3.6). Catalysed by 2',3'-cyclic-nucleotide 2'-phosphodiesterase / 3'-nucleotidase: O1G22_19390, O1G22_31220.
- Carbamate <=> Carbamoyl phosphate. ATP + Carbamate <=> ADP + Carbamoyl phosphate (R01395, EC 6.3.5.5). Catalysed by carbamoyl-phosphate synthase large subunit: carB; carbamoyl-phosphate synthase small subunit: carA.
- D-Allose 6-phosphate <=> D-Allulose 6-phosphate (R09030, EC 5.3.1.6). Catalysed by ribose 5-phosphate isomerase B: O1G22_27875, O1G22_37480.
- L-Selenocysteine <=> L-Alanine + Hydrogen selenide. L-Selenocysteine + Reduced acceptor <=> Hydrogen selenide + L-Alanine + Acceptor (R03599, EC 4.4.1.16). Catalysed by cysteine desulfurase / selenocysteine lyase: O1G22_31885, O1G22_33780.
- 5,6-Dihydroxyindole <=> Indole-5,6-quinone. 2 5,6-Dihydroxyindole + Oxygen <=> 2 Indole-5,6-quinone + 2 H2O (R04884, EC 1.14.18.1). Catalysed by tyrosinase: O1G22_27340, O1G22_37875.
- 2-Dehydro-3-deoxy-L-fuconate <=> L-Fuconate. L-Fuconate <=> 2-Dehydro-3-deoxy-L-fuconate + H2O (R03688, EC 4.2.1.68). Catalysed by L-fuconate dehydratase: O1G22_03480, O1G22_06125.
- Phylloquinone <=> Phylloquinol. Phylloquinone + NADH + H+ <=> Phylloquinol + NAD+ (R03816, EC 1.6.5.2). Catalysed by NAD(P)H dehydrogenase (quinone): O1G22_01550; NAD(P)H dehydrogenase (quinone): O1G22_10885, O1G22_12630, O1G22_17960, wrbA; NAD(P)H dehydrogenase (quinone): O1G22_00235, O1G22_03305, O1G22_17510, O1G22_39170, O1G22_39495.
- Glutaminyl-tRNA <=> L-Glutamyl-tRNA(Gln). Glutaminyl-tRNA + L-Glutamate + Orthophosphate + ADP <=> L-Glutamyl-tRNA(Gln) + L-Glutamine + ATP + H2O (R03905, EC 6.3.5.7). Catalysed by aspartyl-tRNA(Asn)/glutamyl-tRNA(Gln) amidotransferase subunit A: gatA (O1G22_13125), O1G22_26590; aspartyl-tRNA(Asn)/glutamyl-tRNA(Gln) amidotransferase subunit B: gatB (O1G22_13115); aspartyl-tRNA(Asn)/glutamyl-tRNA(Gln) amidotransferase subunit C: gatC (O1G22_13130).
- 2',3'-Cyclic CMP <=> 3'-CMP. 2',3'-Cyclic CMP + H2O <=> 3'-CMP (R03929, EC 3.1.4.16). Catalysed by 2',3'-cyclic-nucleotide 2'-phosphodiesterase / 3'-nucleotidase: O1G22_19390, O1G22_31220.
- 3'-CMP <=> Cytidine. 3'-CMP + H2O <=> Cytidine + Orthophosphate (R02370, EC 3.1.3.6). Catalysed by 2',3'-cyclic-nucleotide 2'-phosphodiesterase / 3'-nucleotidase: O1G22_19390, O1G22_31220.
- 3-Hydroxyisovaleryl-CoA <=> 3-Methylcrotonyl-CoA. 3-Hydroxyisovaleryl-CoA <=> 3-Methylcrotonyl-CoA + H2O (R04137, EC 4.2.1.17). Catalysed by enoyl-CoA hydratase: O1G22_13405; 3-hydroxyacyl-CoA dehydrogenase / enoyl-CoA hydratase / 3-hydroxybutyryl-CoA epimerase: O1G22_07085.
- Globoside <=> alpha-D-Galactosyl-(1->4)-beta-D-galactosyl-(1->4)-beta-D-glucosyl-(1<->1)-ceramide. alpha-D-Galactosyl-(1->4)-beta-D-galactosyl-(1->4)-beta-D-glucosyl-(1<->1)-ceramide + N-Acetyl-D-galactosamine <=> Globoside + H2O (R04184, EC 3.2.1.52). Catalysed by hexosaminidase: O1G22_16190, O1G22_25845, O1G22_26790.
- alpha-D-Galactosyl-(1->4)-beta-D-galactosyl-(1->4)-beta-D-glucosyl-(1<->1)-ceramide <=> Lactosylceramide. alpha-D-Galactosyl-(1->4)-beta-D-galactosyl-(1->4)-beta-D-glucosyl-(1<->1)-ceramide + H2O <=> D-Galactose + Lactosylceramide (R03618, EC 3.2.1.22). Catalysed by alpha-galactosidase: O1G22_00290, O1G22_01060, O1G22_06885, O1G22_11440, O1G22_36810.
- (2S,3S)-3-Hydroxy-2-methylbutanoyl-CoA <=> 2-Methylacetoacetyl-CoA. (2S,3S)-3-Hydroxy-2-methylbutanoyl-CoA + NAD+ <=> 2-Methylacetoacetyl-CoA + NADH + H+ (R04203, EC 1.1.1.35). Catalysed by 3-hydroxyacyl-CoA dehydrogenase / enoyl-CoA hydratase / 3-hydroxybutyryl-CoA epimerase: O1G22_07085.
- (2S,3S)-3-Hydroxy-2-methylbutanoyl-CoA <=> 2-Methylbut-2-enoyl-CoA. (2S,3S)-3-Hydroxy-2-methylbutanoyl-CoA <=> 2-Methylbut-2-enoyl-CoA + H2O (R04204, EC 4.2.1.17). Catalysed by enoyl-CoA hydratase: O1G22_13405; 3-hydroxyacyl-CoA dehydrogenase / enoyl-CoA hydratase / 3-hydroxybutyryl-CoA epimerase: O1G22_07085.
- 2-Methylbut-2-enoyl-CoA <=> (S)-2-Methylbutanoyl-CoA. (S)-2-Methylbutanoyl-CoA + Acceptor <=> 2-Methylbut-2-enoyl-CoA + Reduced acceptor (R03172, EC 1.3.8.5, 1.3.8.7). Catalysed by acyl-CoA dehydrogenase: O1G22_08560, O1G22_10460, O1G22_33220; short-chain 2-methylacyl-CoA dehydrogenase: O1G22_26825.
- 4-Hydroxyphenylethanol <=> 4-Hydroxyphenylacetaldehyde. 4-Hydroxyphenylethanol + NAD+ <=> 4-Hydroxyphenylacetaldehyde + NADH + H+ (R04304, EC 1.1.1.90). Catalysed by aryl-alcohol dehydrogenase: O1G22_02680.
- O-1-Alk-1-enyl-2-acyl-sn-glycero-3-phosphoethanolamine <=> 1-Alkenyl-2-acylglycerol. O-1-Alk-1-enyl-2-acyl-sn-glycero-3-phosphoethanolamine + H2O <=> 1-Alkenyl-2-acylglycerol + Ethanolamine phosphate (R07381, EC 3.1.4.3). Catalysed by phospholipase C: O1G22_04220, O1G22_06780, O1G22_07255, O1G22_37620.
- N-Acetyl-D-galactosaminyl-(N-acetylneuraminyl)-D-galactosyl-D-glucosylceramide <=> GM3. N-Acetyl-D-galactosaminyl-(N-acetylneuraminyl)-D-galactosyl-D-glucosylceramide + H2O <=> GM3 + N-Acetyl-D-galactosamine (R04586, EC 3.2.1.52). Catalysed by hexosaminidase: O1G22_16190, O1G22_25845, O1G22_26790.
- GM3 <=> Lactosylceramide. Lactosylceramide + N-Acetylneuraminate <=> GM3 + H2O (R03491, EC 3.2.1.18). Catalysed by sialidase-1: O1G22_07885, O1G22_28455.
- Cortolone <=> Tetrahydrocortisone. Cortolone + NAD+ <=> Tetrahydrocortisone + NADH + H+ (R04831, EC 1.1.1.53). Catalysed by 3alpha(or 20beta)-hydroxysteroid dehydrogenase: O1G22_10645, O1G22_23880, O1G22_44090.
- Cortol <=> Urocortisol. Cortol + NAD+ <=> Urocortisol + NADH + H+ (R04834, EC 1.1.1.53). Catalysed by 3alpha(or 20beta)-hydroxysteroid dehydrogenase: O1G22_10645, O1G22_23880, O1G22_44090.
- Pregnanediol <=> Pregnanolone. Pregnanediol + NAD+ <=> Pregnanolone + NADH + H+ (R04847, EC 1.1.1.53). Catalysed by 3alpha(or 20beta)-hydroxysteroid dehydrogenase: O1G22_10645, O1G22_23880, O1G22_44090.
- 3-(3-Hydroxyphenyl)propanoic acid <=> 3-(2,3-Dihydroxyphenyl)propanoate. 3-(3-Hydroxyphenyl)propanoic acid + Oxygen + NADH + H+ <=> 3-(2,3-Dihydroxyphenyl)propanoate + H2O + NAD+ (R06786, EC 1.14.13.127). Catalysed by 3-(3-hydroxy-phenyl)propionate hydroxylase: O1G22_11500, O1G22_37445.
- Phenylpropanoate <=> cis-3-(Carboxy-ethyl)-3,5-cyclo-hexadiene-1,2-diol. Phenylpropanoate + Oxygen + NADH + H+ <=> cis-3-(Carboxy-ethyl)-3,5-cyclo-hexadiene-1,2-diol + NAD+ (R06782, EC 1.14.12.19). Catalysed by 3-phenylpropionate/trans-cinnamate dioxygenase ferredoxin reductase component: O1G22_28700, O1G22_30670, O1G22_42210; 3-phenylpropionate/trans-cinnamate dioxygenase ferredoxin component: O1G22_31875, O1G22_39765.
- 5-Hydroxyindoleacetaldehyde <=> 5-Hydroxyindoleacetate. 5-Hydroxyindoleacetaldehyde + NAD+ + H2O <=> 5-Hydroxyindoleacetate + H+ + NADH (R04903, EC 1.2.1.3). Catalysed by aldehyde dehydrogenase (NAD+): O1G22_15925, O1G22_18695, O1G22_29420, O1G22_33135, O1G22_37735.
- Se-Methyl-L-selenocysteine <=> Methaneselenol. Se-Methyl-L-selenocysteine + H2O <=> Pyruvate + Ammonia + Methaneselenol (R09366, EC 4.4.1.1). Catalysed by cystathionine gamma-lyase: O1G22_21320.
- L-Selenocysteine <=> L-Selenocystathionine. O-Phosphorylhomoserine + L-Selenocysteine <=> L-Selenocystathionine + Orthophosphate (R04944, EC 2.5.1.48). Catalysed by cystathionine gamma-synthase: O1G22_15735.
- L-Selenocystathionine <=> Selenohomocysteine. L-Selenocystathionine + H2O <=> Selenohomocysteine + Ammonia + Pyruvate (R04941, EC 4.4.1.13). Catalysed by cysteine-S-conjugate beta-lyase: O1G22_05110.
- Selenohomocysteine <=> L-Selenomethionine. Selenohomocysteine + 5-Methyltetrahydropteroyltri-L-glutamate <=> L-Selenomethionine + Tetrahydropteroyltri-L-glutamate (R09365, EC 2.1.1.13). Catalysed by 5-methyltetrahydrofolate--homocysteine methyltransferase: metH.
- L-Selenomethionine <=> Methaneselenol. L-Selenomethionine + H2O <=> Methaneselenol + Ammonia + 2-Oxobutanoate (R04770, EC 4.4.1.1, 4.4.1.11). Catalysed by cystathionine gamma-lyase: O1G22_21320; methionine-gamma-lyase: O1G22_20980, O1G22_35455.
- L-Selenomethionine <=> Selenomethionyl-tRNA(Met). ATP + L-Selenomethionine + tRNA(Met) <=> AMP + Diphosphate + Selenomethionyl-tRNA(Met) (R04773, EC 6.1.1.10). Catalysed by methionyl-tRNA synthetase: metG (O1G22_20485).
- L-Selenocysteine <=> L-Selenocystathionine. O-Succinyl-L-homoserine + L-Selenocysteine <=> L-Selenocystathionine + Succinate (R04946, EC 2.5.1.48). Catalysed by cystathionine gamma-synthase: O1G22_15735.
- GA2 <=> Lactosylceramide. GA2 + H2O <=> Lactosylceramide + N-Acetyl-D-galactosamine (R03492, EC 3.2.1.52). Catalysed by hexosaminidase: O1G22_16190, O1G22_25845, O1G22_26790.
- 2',3'-Cyclic GMP <=> Guanosine 3'-phosphate. 2',3'-Cyclic GMP + H2O <=> Guanosine 3'-phosphate (R05135, EC 3.1.4.16). Catalysed by 2',3'-cyclic-nucleotide 2'-phosphodiesterase / 3'-nucleotidase: O1G22_19390, O1G22_31220.
- Guanosine 3'-phosphate <=> Guanosine. Guanosine 3'-phosphate + H2O <=> Guanosine + Orthophosphate (R02148, EC 3.1.3.6). Catalysed by 2',3'-cyclic-nucleotide 2'-phosphodiesterase / 3'-nucleotidase: O1G22_19390, O1G22_31220.
- Ethanol <=> Acetaldehyde. Ethanol + 2 Ferricytochrome c <=> 2 Ferrocytochrome c + Acetaldehyde + 2 H+ (R05198, EC 1.1.2.8). Catalysed by alcohol dehydrogenase (cytochrome c): O1G22_09195.
- trans-3-Chloroacrylic acid <=> trans-3-Chloroallyl aldehyde. trans-3-Chloroallyl aldehyde + H2O <=> trans-3-Chloroacrylic acid + 2 H+ (R05237, EC 1.2.1.3). Catalysed by aldehyde dehydrogenase (NAD+): O1G22_15925, O1G22_18695, O1G22_29420, O1G22_33135, O1G22_37735.
- trans-3-Chloroallyl aldehyde <=> trans-3-Chloro-2-propene-1-ol. trans-3-Chloro-2-propene-1-ol + NAD+ <=> trans-3-Chloroallyl aldehyde + NADH + H+ (R05233, EC 1.1.1.1). Catalysed by S-(hydroxymethyl)glutathione dehydrogenase / alcohol dehydrogenase: O1G22_29530, O1G22_33140; alcohol dehydrogenase, propanol-preferring: O1G22_27165, O1G22_40290.
- cis-3-Chloroacrylic acid <=> cis-3-Chloroallyl aldehyde. cis-3-Chloroallyl aldehyde + H2O <=> cis-3-Chloroacrylic acid + 2 H+ (R05238, EC 1.2.1.3). Catalysed by aldehyde dehydrogenase (NAD+): O1G22_15925, O1G22_18695, O1G22_29420, O1G22_33135, O1G22_37735.
- cis-3-Chloroallyl aldehyde <=> cis-3-Chloro-2-propene-1-ol. cis-3-Chloro-2-propene-1-ol + NAD+ <=> cis-3-Chloroallyl aldehyde + NADH + H+ (R05234, EC 1.1.1.1). Catalysed by S-(hydroxymethyl)glutathione dehydrogenase / alcohol dehydrogenase: O1G22_29530, O1G22_33140; alcohol dehydrogenase, propanol-preferring: O1G22_27165, O1G22_40290.
- Chloroacetic acid <=> Chloroacetaldehyde. Chloroacetaldehyde + NAD+ + H2O <=> Chloroacetic acid + NADH + H+ (R05286, EC 1.2.1.3). Catalysed by aldehyde dehydrogenase (NAD+): O1G22_15925, O1G22_18695, O1G22_29420, O1G22_33135, O1G22_37735.
- Chloroacetaldehyde <=> 2-Chloroethanol. 2-Chloroethanol + 2 Ferricytochrome c <=> Chloroacetaldehyde + 2 Ferrocytochrome c + 2 H+ (R05285, EC 1.1.2.8). Catalysed by alcohol dehydrogenase (cytochrome c): O1G22_09195.
- Adipate semialdehyde <=> Adipate. Adipate semialdehyde + NADP+ + H2O <=> Adipate + NADPH + H+ (R05099, EC 1.2.1.4). Catalysed by NADP-dependent aldehyde dehydrogenase: O1G22_32145.
- 2-Chloromaleylacetate <=> 2-Maleylacetate. 2-Chloromaleylacetate + NADH <=> 2-Maleylacetate + NAD+ + Cl- (R05355, EC 1.3.1.32). Catalysed by maleylacetate reductase: O1G22_03695.
- cis-2-Chloro-4-carboxymethylenebut-2-en-1,4-olide <=> 2-Chloromaleylacetate. cis-2-Chloro-4-carboxymethylenebut-2-en-1,4-olide + H2O <=> 2-Chloromaleylacetate (R05511, EC 3.1.1.45). Catalysed by carboxymethylenebutenolidase: O1G22_38390.
- 4-Chlorophenol <=> 4-Chlorocatechol. 4-Chlorophenol + Oxygen + NADPH + H+ <=> 4-Chlorocatechol + NADP+ + H2O (R05441, EC 1.14.13.20). Catalysed by 2,4-dichlorophenol 6-monooxygenase: O1G22_43855.
- Cobalt-precorrin 3 <=> Cobalt-precorrin 4. Cobalt-precorrin 3 + S-Adenosyl-L-methionine <=> Cobalt-precorrin 4 + S-Adenosyl-L-homocysteine (R05809, EC 2.1.1.131). Catalysed by cobalt-precorrin 5A hydrolase / cobalt-factor III methyltransferase / precorrin-3B C17-methyltransferase: cobJ.
- L-Allothreonine <=> Glycine. L-Allothreonine <=> Glycine + Acetaldehyde (R06171, EC 4.1.2.48). Catalysed by threonine aldolase: O1G22_36755, ltaE.
- (R)-Lipoate <=> Lipoyl-AMP. ATP + (R)-Lipoate <=> Diphosphate + Lipoyl-AMP (R07770, EC 6.3.1.20). Catalysed by lipoate---protein ligase: O1G22_08300.
- 4-Fluoromuconolactone <=> 2-Maleylacetate. 4-Fluoromuconolactone + H2O <=> 2-Maleylacetate + Hydrofluoric acid (R08121, EC 3.1.1.45). Catalysed by carboxymethylenebutenolidase: O1G22_38390.
- 7,9,12-Decaketide intermediate 4 <=> 7,9,12-Decaketide intermediate 5. 7,9,12-Decaketide intermediate 4 + NADPH + H+ <=> 7,9,12-Decaketide intermediate 5 + NADP+ (R09264, EC 1.1.1.-). Catalysed by ketoreductase: fabG.
- 1D-chiro-Inositol <=> 1-Keto-D-chiro-inositol. 1D-chiro-Inositol + NAD+ <=> 1-Keto-D-chiro-inositol + NADH + H+ (R09951, EC 1.1.1.369). Catalysed by myo-inositol 2-dehydrogenase / D-chiro-inositol 1-dehydrogenase: O1G22_04350, O1G22_06595, O1G22_08815, O1G22_37625, O1G22_40135.
- Linamarin <=> Acetone cyanohydrin. Linamarin + H2O <=> Acetone cyanohydrin + beta-D-Glucose (R10040, EC 3.2.1.21). Catalysed by beta-glucosidase: O1G22_00320, O1G22_01290, O1G22_12130, O1G22_29030; beta-glucosidase: O1G22_01330, O1G22_26705, O1G22_28410.
- L-Allothreonine <=> L-2-Amino-3-oxobutanoic acid. L-Allothreonine + NADP+ <=> L-2-Amino-3-oxobutanoic acid + NADPH + H+ (R10851, EC 1.1.1.381). Catalysed by 3-hydroxy acid dehydrogenase / malonic semialdehyde reductase: O1G22_20885.
- (S)-2-Aminobutanoate <=> 2-Oxobutanoate. (S)-2-Aminobutanoate + 2-Oxoglutarate <=> 2-Oxobutanoate + L-Glutamate (R10991, EC 2.6.1.42). Catalysed by branched-chain amino acid aminotransferase: O1G22_12970, O1G22_34030.
- (S)-2-Aminobutanoate <=> gamma-L-Glutamyl-L-2-aminobutyrate. ATP + L-Glutamate + (S)-2-Aminobutanoate <=> ADP + Orthophosphate + gamma-L-Glutamyl-L-2-aminobutyrate (R10993, EC 6.3.2.2). Catalysed by glutamate---cysteine ligase: egtA.
- (R)-Lipoate <=> Enzyme N6-(lipoyl)lysine. ATP + (R)-Lipoate + [Lipoyl-carrier protein]-L-lysine <=> Protein N6-(lipoyl)lysine + AMP + Diphosphate (R11143, EC 6.3.1.20). Catalysed by lipoate---protein ligase: O1G22_08300.
- (R)-Lipoate <=> Lipoylprotein. ATP + (R)-Lipoate + Glycine cleavage system H <=> Lipoylprotein + AMP + Diphosphate (R12433, EC 6.3.1.20). Catalysed by lipoate---protein ligase: O1G22_08300.
- Dihydrolipoate <=> Dihydrolipoyl-AMP. ATP + Dihydrolipoate <=> Dihydrolipoyl-AMP + Diphosphate (R12434). Catalysed by lipoate---protein ligase: O1G22_08300.
- Daidzin <=> Daidzein. Daidzin + H2O <=> Daidzein + beta-D-Glucose (R13051, EC 3.2.1.21). Catalysed by beta-glucosidase: O1G22_00320, O1G22_01290, O1G22_12130, O1G22_29030; beta-glucosidase: O1G22_01330, O1G22_26705, O1G22_28410.
- 2-Aminoethylphosphonate <=> Phosphonoacetaldehyde. 2-Aminoethylphosphonate + Oxygen + H2O <=> Phosphonoacetaldehyde + Ammonia + Hydrogen peroxide (R13389, EC 1.5.3.27). Catalysed by 2-(methylaminoethyl)phosphonate oxidase: O1G22_26470.
- Acyl-[acyl-carrier protein] + Malonyl-[acyl-carrier protein] <=> 3-Oxoacyl-[acyl-carrier protein] + CO2 + Acyl-carrier protein (R02768, EC 2.3.1.179). Catalysed by 3-oxoacyl-[acyl-carrier-protein] synthase II: O1G22_27405, fabF, O1G22_41455, O1G22_43675.

[Other genes on the map]
- O1G22_24785: fatty acid desaturase [K00507; EC 1.14.19.1]
- atpB (O1G22_13920): F-type H+-transporting ATPase subunit a [K02108]
- atpE (O1G22_13915): F-type H+-transporting ATPase subunit c [K02110]
- atpA (O1G22_13900): (GenBank) F0F1 ATP synthase subunit alpha [K02111; EC 7.1.2.2, 7.2.2.1]
- atpD (O1G22_13890): (GenBank) F0F1 ATP synthase subunit beta [K02112; EC 7.1.2.2, 7.2.2.1]
- O1G22_13905: F0F1 ATP synthase subunit delta [K02113]
- O1G22_13895: F0F1 ATP synthase subunit gamma [K02115]
- O1G22_04805: V-type ATP synthase subunit A [K02117; EC 7.1.2.2, 7.2.2.1]
- ctaD (O1G22_05305): (GenBank) cytochrome c oxidase subunit I [K02274; EC 7.1.1.9]
- ctaD (O1G22_30445): (GenBank) cytochrome c oxidase subunit I [K02274; EC 7.1.1.9]
- coxB (O1G22_30440): (GenBank) cytochrome c oxidase subunit II [K02275; EC 7.1.1.9]
- O1G22_30465: heme-copper oxidase subunit III [K02276; EC 7.1.1.9]
- O1G22_03490: RbsD or FucU transport [K02431; EC 5.1.3.29]
- nagB (O1G22_02710): (GenBank) glucosamine-6-phosphate deaminase [K02564; EC 3.5.99.6]
- nagB (O1G22_14455): (GenBank) glucosamine-6-phosphate deaminase [K02564; EC 3.5.99.6]
- O1G22_30760: penicillin-binding protein 2 [K03587; EC 3.4.16.4]
- O1G22_00480: FAD-dependent oxidoreductase [K03885; EC 1.6.5.9]
- O1G22_02690: FAD-dependent oxidoreductase [K03885; EC 1.6.5.9]
- O1G22_22280: NAD(P)/FAD-dependent oxidoreductase [K03885; EC 1.6.5.9]
- O1G22_25000: NAD(P)/FAD-dependent oxidoreductase [K03885; EC 1.6.5.9]
- O1G22_38090: NAD(P)/FAD-dependent oxidoreductase [K03885; EC 1.6.5.9]
- O1G22_30470: c-type cytochrome [K03889; EC 7.1.1.8]
- O1G22_30475: Rieske 2Fe-2S domain-containing protein [K03890; EC 7.1.1.8]
- O1G22_05315: ubiquinol-cytochrome c reductase cytochrome b subunit [K03891; EC 7.1.1.8]
- O1G22_30480: cytochrome bc complex cytochrome b subunit [K03891; EC 7.1.1.8]
- O1G22_43470: cytochrome b N-terminal domain-containing protein [K03891; EC 7.1.1.8]
- O1G22_15400: transglycosylase domain-containing protein [K05366; EC 2.4.99.28, 3.4.16.4]
- mrdA (O1G22_27985): (GenBank) penicillin-binding protein 2 [K05515; EC 3.4.16.4]
- O1G22_16245: D-alanyl-D-alanine carboxypeptidase [K07258; EC 3.4.16.4]
- O1G22_20590: D-alanyl-D-alanine carboxypeptidase [K07258; EC 3.4.16.4]
- O1G22_24030: D-alanyl-D-alanine carboxypeptidase [K07258; EC 3.4.16.4]
- O1G22_29675: serine hydrolase [K07258; EC 3.4.16.4]
- O1G22_37195: serine hydrolase [K07258; EC 3.4.16.4]
- dacB (O1G22_18645): (GenBank) D-alanyl-D-alanine carboxypeptidase/D-alanyl-D-alanine-endopeptidase [K07259; EC 3.4.16.4, 3.4.21.-]
- O1G22_01805: hypothetical protein [K07260; EC 3.4.17.14]
- O1G22_29885: acid phosphatase [K21302; EC 3.1.3.64]
- O1G22_30450: cytochrome c oxidase subunit 4 [K27109; EC 7.1.1.9]

[Modules complete in this genome]
- Valine/isoleucine biosynthesis, pyruvate => valine / 2-oxobutanoate => isoleucine (M00019)
- Serine biosynthesis, glycerate-3P => serine (M00020)
- GABA (gamma-Aminobutyrate) shunt (M00027)
- C10-C20 isoprenoid biosynthesis, bacteria (M00364)
- C10-C20 isoprenoid biosynthesis, archaea (M00365)
- Histidine biosynthesis, PRPP => histidine (M00026)
- Ornithine biosynthesis, glutamate => ornithine (M00028)
- Methionine degradation (M00035)
- De novo purine biosynthesis, PRPP + glutamine => IMP (M00048)
- Adenine ribonucleotide biosynthesis, IMP => ADP,ATP (M00049)
- Guanine ribonucleotide biosynthesis, IMP => GDP,GTP (M00050)
- Pyrimidine ribonucleotide biosynthesis, UMP => UDP/UTP,CDP/CTP (M00052)
- Ectoine biosynthesis, aspartate => ectoine (M00033)
- Deoxyribonucleotide biosynthesis, ADP/GDP/CDP/UDP => dATP/dGTP/dCTP/dUTP (M00053)
- beta-Oxidation, acyl-CoA synthesis (M00086)
- Cysteine biosynthesis, homocysteine + serine => cysteine (M00338)
- NADH:quinone oxidoreductase, prokaryotes (M00144)
- Succinate dehydrogenase, prokaryotes (M00149)
- Citrate cycle, first carbon oxidation, oxaloacetate => 2-oxoglutarate (M00010)
- Citrate cycle, second carbon oxidation, 2-oxoglutarate => oxaloacetate (M00011)
- Glycolysis, core module involving three-carbon compounds (M00002)
- Gluconeogenesis, oxaloacetate => fructose-6P (M00003)
- Pentose phosphate pathway (Pentose phosphate cycle) (M00004)
- PRPP biosynthesis, ribose-5P => PRPP (M00005)
- Pentose phosphate pathway, oxidative phase, glucose-6P => ribulose-5P (M00006)
- Glycolysis (Embden-Meyerhof pathway), glucose => pyruvate (M00001)
- NAD biosynthesis, aspartate => quinolinate => NAD (M00115)
- Pantothenate biosynthesis, valine/L-aspartate => pantothenate (M00119)
- Pentose phosphate pathway, non-oxidative phase, fructose-6P => ribose-5P (M00007)
- Citrate cycle (TCA cycle, Krebs cycle) (M00009)
- Proline biosynthesis, glutamate => proline (M00015)
- Lysine biosynthesis, succinyl-DAP pathway, aspartate => lysine (M00016)
- Methionine biosynthesis, aspartate => homoserine => methionine (M00017)
- Threonine biosynthesis, aspartate => homoserine => threonine (M00018)
- Coenzyme A biosynthesis, pantothenate => CoA (M00120)
- Cobalamin biosynthesis, cobyrinate a,c-diamide => cobalamin (M00122)
- Biotin biosynthesis, pimeloyl-ACP/CoA => biotin (M00123)
- C5 isoprenoid biosynthesis, mevalonate pathway (M00095)
- C5 isoprenoid biosynthesis, non-mevalonate pathway (M00096)
- Propanoyl-CoA metabolism, propanoyl-CoA => succinyl-CoA (M00741)
- Assimilatory sulfate reduction, sulfate => H2S (M00176)
- Purine degradation, xanthine => urea (M00546)
- Cytochrome bc1 complex respiratory unit (M00151)
- Cytochrome c oxidase, prokaryotes (M00155)
- UDP-Glc biosynthesis, Glc => UDP-Glc (M00549)
- Betaine biosynthesis, choline => betaine (M00555)
- Glycine cleavage system (M00621)
- Galactose degradation, Leloir pathway, galactose => alpha-D-glucose-1P (M00632)
- UDP-Gal biosynthesis, Gal => UDP-Gal (M00554)
- Isoleucine biosynthesis, threonine => 2-oxobutanoate => isoleucine (M00570)
- F-type ATPase, prokaryotes and chloroplasts (M00157)
- Phosphate acetyltransferase-acetate kinase pathway, acetyl-CoA => acetate (M00579)
- Leucine biosynthesis, 2-oxoisovalerate => 2-oxoisocaproate (M00432)
- CAM (Crassulacean acid metabolism), dark (M00168)
- Pyruvate oxidation, pyruvate => acetyl-CoA (M00307)
- beta-Oxidation (M00087)
- Phosphatidylcholine (PC) biosynthesis, PE => PC (M00091)
- Phosphatidylethanolamine (PE) biosynthesis, PA => PS => PE (M00093)
- Arginine biosynthesis, ornithine => arginine (M00844)
- Siroheme biosynthesis, glutamyl-tRNA => siroheme (M00846)
- Lipoic acid biosynthesis, plants and bacteria, octanoyl-ACP => dihydrolipoyl-E2/H (M00881)
- Pyrimidine deoxyribonucleotide biosynthesis, UDP => dTTP (M00938)
- Proline degradation, proline => glutamate (M00970)
- Proline metabolism (M00972)
- Heme biosynthesis, bacteria, glutamyl-tRNA => coproporphyrin III => heme (M00926)
- UDP-GlcNAc biosynthesis, prokaryotes, Fru-6P => UDP-GlcNAc (M00909)
- Pyridoxal phosphate biosynthesis, R5P + glyceraldehyde-3P + glutamine => pyridoxal-P (M00916)
- Menaquinone biosynthesis, futalosine pathway (M00930)
- UDP-MurNAc biosynthesis, Fru-6P => UDP-MurNAc (M00995)
- Ornithine-ammonia cycle (M00978)
- GDP-Man biosynthesis, Fru-6P => GDP-Man (M01000)
